Synthesis and degradation of ketone bodies in Staphylococcus aureus (strain ECT-R 2)
Subsystem of Path2Models BMID000000142376, a genome-scale metabolic model of Staphylococcus aureus (strain ECT-R 2). It holds 2 reactions and 3 genes.
The model assigns no subsystems; reactions are grouped by the KEGG pathway of their KEGG reaction, so a group may be only a fragment of its pathway. Arrows are two-way because the pipeline did not curate directions.

1. acetyl-CoA:acetoacetyl-CoA C-acetyltransferase (thioester-hydrolysing, carboxymethyl-forming) (MNXR2982_i), EC 2.3.3.10, 4.1.3.5
   H(+) + CoA + (3S)-3-hydroxy-3-methylglutaryl-CoA(5-) <=> acetoacetyl-CoA(4-) + H2O + acetyl-CoA(4-)  (intracellular)
   Genes: ECTR2_2398

2. Acetyl-CoA:acetyl-CoA C-acetyltransferase (MNXR341_i), EC 2.3.1.16, 2.3.1.9
   CoA + acetoacetyl-CoA(4-) <=> 2 acetyl-CoA(4-)  (intracellular)
   Genes: ECTR2_315 or ECTR2_529

Genes: ECTR2_315, ECTR2_529, ECTR2_2398